AGORA2 Escherichia coli P0305260 9: Transport, periplasmatic (part 3 of 6)
Organism: Escherichia coli P0305260 9
1143 reactions.

374. Crotonobetaine transport, periplasmatic (CTBTtpp)
   crotonobetaine [cytosol] => crotonobetaine [periplasm]

375. Cu2+ diffusion extracellular to periplasm (CU2tex)
   Cu2+ [extracellular space] <=> Cu2+ [periplasm]

376. Copper transport via ABC system, periplasmatic (Cuabcpp)
   ATP [cytosol] + Cu2+ [periplasm] + H2O [cytosol] => ADP [cytosol] + Cu2+ [cytosol] + H+ [cytosol] + phosphate [cytosol]

377. Copper export via ATPase, periplasmatic (Cut1pp)
   ATP [cytosol] + Cu2+ [cytosol] + H2O [cytosol] => ADP [cytosol] + Cu2+ [periplasm] + H+ [cytosol] + phosphate [cytosol]

378. cerivastatin-M1-glucuronide diffusion extracellular to periplasm (CVM1GLUCtex)
   cerivastatin-M1-glucuronide [extracellular space] <=> cerivastatin-M1-glucuronide [periplasm]

379. Glucuronate transport in via proton symport cerivastatin-M1-glucuronide, periplasmatic (CVM1GLUCt2pp)
   cerivastatin-M1-glucuronide [periplasm] + H+ [periplasm] => cerivastatin-M1-glucuronide [cytosol] + H+ [cytosol]

380. cerivastatin-M23-glucuronide diffusion extracellular to periplasm (CVM23GLUCtex)
   cerivastatin-M23-glucuronide [extracellular space] <=> cerivastatin-M23-glucuronide [periplasm]

381. Glucuronate transport in via proton symport cerivastatin-M23-glucuronide, periplasmatic (CVM23GLUCt2pp)
   cerivastatin-M23-glucuronide [periplasm] + H+ [periplasm] => cerivastatin-M23-glucuronide [cytosol] + H+ [cytosol]

382. Cyanate diffusion extracellular to periplasm (CYNTtex)
   Cyanate [extracellular space] <=> Cyanate [periplasm]

383. Cyanate transport via proton symport, periplasmatic (CYNTt2pp)
   Cyanate [periplasm] + H+ [periplasm] => Cyanate [cytosol] + H+ [cytosol]

384. Cytidine diffusion extracellular to periplasm (CYTDtex)
   Cytidine [extracellular space] <=> Cytidine [periplasm]

385. cytidine transport in via proton symport, periplasmatic (CYTDt2pp)
   Cytidine [periplasm] + H+ [periplasm] => Cytidine [cytosol] + H+ [cytosol]

386. Cytidine Transport in via Sodium Symport, periplasmatic (CYTDt4pp)
   Cytidine [periplasm] + Sodium [periplasm] => Cytidine [cytosol] + Sodium [cytosol]

387. Clonazepam diffusion extracellular to periplasm (CZPtex)
   Clonazepam [extracellular space] <=> Clonazepam [periplasm]

388. Deaminated Amiodarone Glucuronide (M14) diffusion extracellular to periplasm (DAA_GLCtex)
   Deaminated Amiodarone Glucuronide (M14) [extracellular space] <=> Deaminated Amiodarone Glucuronide (M14) [periplasm]

389. Glucuronate transport in via proton symport Deaminated Amiodarone Glucuronide (M14), periplasmatic (DAA_GLCt2pp)
   Deaminated Amiodarone Glucuronide (M14) [periplasm] + H+ [periplasm] => Deaminated Amiodarone Glucuronide (M14) [cytosol] + H+ [cytosol]

390. beta-glucuronidase reaction product export Deaminated Amiodarone (M5), periplasmatic (DAAtepp)
   Deaminated Amiodarone (M5) [cytosol] => Deaminated Amiodarone (M5) [periplasm]

391. Deaminated Amiodarone (M5) diffusion extracellular to periplasm (DAAtex)
   Deaminated Amiodarone (M5) [extracellular space] <=> Deaminated Amiodarone (M5) [periplasm]

392. 2-deoxyadenosine diffusion extracellular to periplasm (DAD_2tex)
   2-deoxyadenosine [extracellular space] <=> 2-deoxyadenosine [periplasm]

393. deoxyadenosine transport in via proton symport reversible, periplasmatic (DADNt2rpp)
   2-deoxyadenosine [periplasm] + H+ [periplasm] <=> 2-deoxyadenosine [cytosol] + H+ [cytosol]

394. Diclofenac Acyl Glucuronide diffusion extracellular to periplasm (DCF_GLCtex)
   Diclofenac Acyl Glucuronide [extracellular space] <=> Diclofenac Acyl Glucuronide [periplasm]

395. Glucuronate transport in via proton symport Diclofenac Acyl Glucuronide, periplasmatic (DCF_GLCt2pp)
   Diclofenac Acyl Glucuronide [periplasm] + H+ [periplasm] => Diclofenac Acyl Glucuronide [cytosol] + H+ [cytosol]

396. beta-glucuronidase reaction product export Diclofenac, periplasmatic (DCFtepp)
   Diclofenac [cytosol] => Diclofenac [periplasm]

397. Diclofenac diffusion extracellular to periplasm (DCFtex)
   Diclofenac [extracellular space] <=> Diclofenac [periplasm]

398. Deoxycytidine diffusion extracellular to periplasm (DCYTtex)
   Deoxycytidine [extracellular space] <=> Deoxycytidine [periplasm]

399. deoxycytidine transport in via proton symport reversible, periplasmatic (DCYTt2rpp)
   Deoxycytidine [periplasm] + H+ [periplasm] <=> Deoxycytidine [cytosol] + H+ [cytosol]

400. Di-N-Desethylamiodarone Glucuronide Conjugate (DDEA_Glc)  diffusion extracellular to periplasm (DDEA_GLCtex)
   Di-N-Desethylamiodarone Glucuronide Conjugate (DDEA_Glc) [extracellular space] <=> Di-N-Desethylamiodarone Glucuronide Conjugate (DDEA_Glc) [periplasm]

401. Glucuronate transport in via proton symport Di-N-Desethylamiodarone Glucuronide Conjugate (DDEA_Glc), periplasmatic (DDEA_GLCt2pp)
   Di-N-Desethylamiodarone Glucuronide Conjugate (DDEA_Glc) [periplasm] + H+ [periplasm] => Di-N-Desethylamiodarone Glucuronide Conjugate (DDEA_Glc) [cytosol] + H+ [cytosol]

402. beta-glucuronidase reaction product export Di-N-Desethylamiodarone (DDEA), periplasmatic (DDEAtepp)
   Di-N-Desethylamiodarone (DDEA) [cytosol] => Di-N-Desethylamiodarone (DDEA) [periplasm]

403. Di-N-Desethylamiodarone (DDEA)  diffusion extracellular to periplasm (DDEAtex)
   Di-N-Desethylamiodarone (DDEA) [extracellular space] <=> Di-N-Desethylamiodarone (DDEA) [periplasm]

404. Desmethylastemozole Glucuronide diffusion extracellular to periplasm (DES_ASTZL_GLCtex)
   Desmethylastemozole Glucuronide [extracellular space] <=> Desmethylastemozole Glucuronide [periplasm]

405. Glucuronate transport in via proton symport Desmethylastemozole Glucuronide, periplasmatic (DES_ASTZL_GLCt2pp)
   Desmethylastemozole Glucuronide [periplasm] + H+ [periplasm] => Desmethylastemozole Glucuronide [cytosol] + H+ [cytosol]

406. beta-glucuronidase reaction product export Desmethylastemizole, periplasmatic (DES_ASTZLtepp)
   Desmethylastemizole [cytosol] => Desmethylastemizole [periplasm]

407. Desmethylastemizole diffusion extracellular to periplasm (DES_ASTZLtex)
   Desmethylastemizole [extracellular space] <=> Desmethylastemizole [periplasm]

408. Gemcitabine diffusion extracellular to periplasm (DFDCYTDtex)
   Gemcitabine [extracellular space] <=> Gemcitabine [periplasm]

409. Cytidine Deaminase (Gemcitabine), periplasmatic (DFDCYTDDepp)
   Gemcitabine + H2O + H+ => 2,2-Difluorodeoxyuridine + Ammonium  (periplasm)

410. 2,2-Difluorodeoxyuridine diffusion extracellular to periplasm (DFDURItex)
   2,2-Difluorodeoxyuridine [extracellular space] <=> 2,2-Difluorodeoxyuridine [periplasm]

411. Deoxyguanosine diffusion extracellular to periplasm (DGSNtex)
   Deoxyguanosine [extracellular space] <=> Deoxyguanosine [periplasm]

412. deoxyguanosine transport in via proton symport, periplasmatic (DGSNt2pp)
   Deoxyguanosine [periplasm] + H+ [periplasm] => Deoxyguanosine [cytosol] + H+ [cytosol]

413. 5,6-Dihydro-5-fluorouracil diffusion extracellular to periplasm (DH5FURAtex)
   5,6-Dihydro-5-fluorouracil [extracellular space] <=> 5,6-Dihydro-5-fluorouracil [periplasm]

414. 5,6-Dihydro 5-Fluoro Uracil Transport via Faciliated Diffusion, periplasmatic (DH5FURAtpp)
   5,6-Dihydro-5-fluorouracil [periplasm] <=> 5,6-Dihydro-5-fluorouracil [cytosol]

415. 2,3-dihydroxicinnamic acid diffusion extracellular to periplasm (DHCINNMtex)
   2,3-dihydroxicinnamic acid [extracellular space] <=> 2,3-dihydroxicinnamic acid [periplasm]

416. 2,3-dihydroxicinnamic acid transport in via proton symport reversible, periplasmatic (DHCINNMt2rpp)
   2,3-dihydroxicinnamic acid [periplasm] + H+ [periplasm] <=> 2,3-dihydroxicinnamic acid [cytosol] + H+ [cytosol]

417. 3-(2,3-Dihydroxyphenyl)propanoate diffusion extracellular to periplasm (DHPPPNtex)
   3-(2,3-Dihydroxyphenyl)propanoate [extracellular space] <=> 3-(2,3-Dihydroxyphenyl)propanoate [periplasm]

418. 3-(2,3-Dihydroxyphenyl)propanoate transport in via proton symport reversible, periplasmatic (DHPPPNt2rpp)
   3-(2,3-Dihydroxyphenyl)propanoate [periplasm] + H+ [periplasm] <=> 3-(2,3-Dihydroxyphenyl)propanoate [cytosol] + H+ [cytosol]

419. Digoxin 16-Glucuronide diffusion extracellular to periplasm (DIGOXIN_GLCtex)
   Digoxin 16-Glucuronide [extracellular space] <=> Digoxin 16-Glucuronide [periplasm]

420. Glucuronate transport in via proton symport Digoxin 16-Glucuronide, periplasmatic (DIGOXIN_GLCt2pp)
   Digoxin 16-Glucuronide [periplasm] + H+ [periplasm] => Digoxin 16-Glucuronide [cytosol] + H+ [cytosol]

421. beta-glucuronidase reaction product export Digoxin, periplasmatic (DIGOXINtepp)
   Digoxin [cytosol] => Digoxin [periplasm]

422. Digoxin diffusion extracellular to periplasm (DIGOXINtex)
   Digoxin [extracellular space] <=> Digoxin [periplasm]

423. Deoxyinosine diffusion extracellular to periplasm (DINtex)
   Deoxyinosine [extracellular space] <=> Deoxyinosine [periplasm]

424. deoxyinosine transport in via proton symport, periplasmatic (DINSt2pp)
   Deoxyinosine [periplasm] + H+ [periplasm] => Deoxyinosine [cytosol] + H+ [cytosol]

425. Deleobuvir Glucuronide diffusion extracellular to periplasm (DLB_GLCtex)
   Deleobuvir Glucuronide [extracellular space] <=> Deleobuvir Glucuronide [periplasm]

426. Glucuronate transport in via proton symport Deleobuvir Glucuronide, periplasmatic (DLB_GLCt2pp)
   Deleobuvir Glucuronide [periplasm] + H+ [periplasm] => Deleobuvir Glucuronide [cytosol] + H+ [cytosol]

427. beta-glucuronidase reaction product export Deleobuvir, periplasmatic (DLBtepp)
   Deleobuvir [cytosol] => Deleobuvir [periplasm]

428. Deleobuvir diffusion extracellular to periplasm (DLBtex)
   Deleobuvir [extracellular space] <=> Deleobuvir [periplasm]

429. Dimethylamine diffusion extracellular to periplasm (DMAtex)
   Dimethylamine [extracellular space] <=> Dimethylamine [periplasm]

430. Dimethylamine transport via proton symport, reversible, periplasmatic (DMAt2rpp)
   Dimethylamine [periplasm] + H+ [periplasm] <=> Dimethylamine [cytosol] + H+ [cytosol]

431. Dimethyl sulfoxide diffusion extracellular to periplasm (DMSOtex)
   Dimethyl sulfoxide [extracellular space] <=> Dimethyl sulfoxide [periplasm]

432. Dimethyl sulfide diffusion extracellular to periplasm (DMStex)
   Dimethyl sulfide [extracellular space] <=> Dimethyl sulfide [periplasm]

433. beta-glucuronidase reaction product export 5-O-Desmethyl Donepezil, periplasmatic (DNPZ_5DEStepp)
   5-O-Desmethyl Donepezil [cytosol] => 5-O-Desmethyl Donepezil [periplasm]

434. 5-O-Desmethyl Donepezil diffusion extracellular to periplasm (DNPZ_5DEStex)
   5-O-Desmethyl Donepezil [extracellular space] <=> 5-O-Desmethyl Donepezil [periplasm]

435. beta-glucuronidase reaction product export 6-O-Desmethyldonepezil, periplasmatic (DNPZ_6DEStepp)
   6-O-Desmethyldonepezil [cytosol] => 6-O-Desmethyldonepezil [periplasm]

436. 6-O-Desmethyldonepezil diffusion extracellular to periplasm (DNPZ_6DEStex)
   6-O-Desmethyldonepezil [extracellular space] <=> 6-O-Desmethyldonepezil [periplasm]

437. Donepezil Metabolite M11 diffusion extracellular to periplasm (DNPZ_M11tex)
   Donepezil Metabolite M11 [extracellular space] <=> Donepezil Metabolite M11 [periplasm]

438. Glucuronate transport in via proton symport Donepezil Metabolite M11, periplasmatic (DNPZ_M11t2pp)
   Donepezil Metabolite M11 [periplasm] + H+ [periplasm] => Donepezil Metabolite M11 [cytosol] + H+ [cytosol]

439. Donepezil Metabolite M12 diffusion extracellular to periplasm (DNPZ_M12tex)
   Donepezil Metabolite M12 [extracellular space] <=> Donepezil Metabolite M12 [periplasm]

440. Glucuronate transport in via proton symport Donepezil Metabolite M12, periplasmatic (DNPZ_M12t2pp)
   Donepezil Metabolite M12 [periplasm] + H+ [periplasm] => Donepezil Metabolite M12 [cytosol] + H+ [cytosol]

441. Donepezil Metabolite M13 diffusion extracellular to periplasm (DNPZ_M13tex)
   Donepezil Metabolite M13 [extracellular space] <=> Donepezil Metabolite M13 [periplasm]

442. Glucuronate transport in via proton symport Donepezil Metabolite M13, periplasmatic (DNPZ_M13t2pp)
   Donepezil Metabolite M13 [periplasm] + H+ [periplasm] => Donepezil Metabolite M13 [cytosol] + H+ [cytosol]

443. Donepezil Metabolite M14 diffusion extracellular to periplasm (DNPZ_M14tex)
   Donepezil Metabolite M14 [extracellular space] <=> Donepezil Metabolite M14 [periplasm]

444. Glucuronate transport in via proton symport Donepezil Metabolite M14, periplasmatic (DNPZ_M14t2pp)
   Donepezil Metabolite M14 [periplasm] + H+ [periplasm] => Donepezil Metabolite M14 [cytosol] + H+ [cytosol]

445. beta-glucuronidase reaction product export Donepezil Metabolite M9, periplasmatic (DNPZ_M9tepp)
   Donepezil Metabolite M9 [cytosol] => Donepezil Metabolite M9 [periplasm]

446. Donepezil Metabolite M9 diffusion extracellular to periplasm (DNPZ_M9tex)
   Donepezil Metabolite M9 [extracellular space] <=> Donepezil Metabolite M9 [periplasm]

447. Etravarine Dihydroxylated Glucuronide diffusion extracellular to periplasm (DOH_ETR_GLCtex)
   Etravarine Dihydroxylated Glucuronide [extracellular space] <=> Etravarine Dihydroxylated Glucuronide [periplasm]

448. Glucuronate transport in via proton symport Etravarine Dihydroxylated Glucuronide, periplasmatic (DOH_ETR_GLCt2pp)
   Etravarine Dihydroxylated Glucuronide [periplasm] + H+ [periplasm] => Etravarine Dihydroxylated Glucuronide [cytosol] + H+ [cytosol]

449. beta-glucuronidase reaction product export Etravarine Dihydroxylated (M4  M5  M6), periplasmatic (DOH_ETRtepp)
   Etravarine Dihydroxylated (M4, M5, M6) [cytosol] => Etravarine Dihydroxylated (M4, M5, M6) [periplasm]

450. Etravarine Dihydroxylated (M4, M5, M6) diffusion extracellular to periplasm (DOH_ETRtex)
   Etravarine Dihydroxylated (M4, M5, M6) [extracellular space] <=> Etravarine Dihydroxylated (M4, M5, M6) [periplasm]

451. Dihydroxyvoriconazole Glucuronide diffusion extracellular to periplasm (DOH_VCZ_GLCtex)
   Dihydroxyvoriconazole Glucuronide [extracellular space] <=> Dihydroxyvoriconazole Glucuronide [periplasm]

452. Glucuronate transport in via proton symport Dihydroxyvoriconazole Glucuronide, periplasmatic (DOH_VCZ_GLCt2pp)
   Dihydroxyvoriconazole Glucuronide [periplasm] + H+ [periplasm] => Dihydroxyvoriconazole Glucuronide [cytosol] + H+ [cytosol]

453. beta-glucuronidase reaction product export Dihydroxyvoriconazole, periplasmatic (DOH_VCZtepp)
   Dihydroxyvoriconazole [cytosol] => Dihydroxyvoriconazole [periplasm]

454. Dihydroxyvoriconazole diffusion extracellular to periplasm (DOH_VCZtex)
   Dihydroxyvoriconazole [extracellular space] <=> Dihydroxyvoriconazole [periplasm]

455. 2-deoxy-D-ribose diffusion extracellular to periplasm (DRIBtex)
   2-deoxy-D-ribose [extracellular space] <=> 2-deoxy-D-ribose [periplasm]

456. Deoxyribose transport via ABC system, periplasmatic (DRIBabcpp)
   ATP [cytosol] + 2-deoxy-D-ribose [periplasm] + H2O [cytosol] => ADP [cytosol] + 2-deoxy-D-ribose [cytosol] + H+ [cytosol] + phosphate [cytosol]

457. Deoxyuridine diffusion extracellular to periplasm (DURItex)
   Deoxyuridine [extracellular space] <=> Deoxyuridine [periplasm]

458. deoxyuridine transport in via proton symport, periplasmatic (DURIt2pp)
   Deoxyuridine [periplasm] + H+ [periplasm] => Deoxyuridine [cytosol] + H+ [cytosol]

459. Dextrorphan O-Glucuronide diffusion extracellular to periplasm (DXO_GLCtex)
   Dextrorphan O-Glucuronide [extracellular space] <=> Dextrorphan O-Glucuronide [periplasm]

460. Glucuronate transport in via proton symport Dextrorphan O-Glucuronide, periplasmatic (DXO_GLCt2pp)
   Dextrorphan O-Glucuronide [periplasm] + H+ [periplasm] => Dextrorphan O-Glucuronide [cytosol] + H+ [cytosol]

461. beta-glucuronidase reaction product export Dextrorphan, periplasmatic (DXOtepp)
   Dextrorphan [cytosol] => Dextrorphan [periplasm]

462. Dextrorphan diffusion extracellular to periplasm (DXOtex)
   Dextrorphan [extracellular space] <=> Dextrorphan [periplasm]

463. Efavirenz Glucuronide diffusion extracellular to periplasm (EFV_GLCtex)
   Efavirenz Glucuronide [extracellular space] <=> Efavirenz Glucuronide [periplasm]

464. Glucuronate transport in via proton symport Efavirenz Glucuronide, periplasmatic (EFV_GLCt2pp)
   Efavirenz Glucuronide [periplasm] + H+ [periplasm] => Efavirenz Glucuronide [cytosol] + H+ [cytosol]

465. beta-glucuronidase reaction product export Efavirenz, periplasmatic (EFVtepp)
   Efavirenz [cytosol] => Efavirenz [periplasm]

466. Efavirenz diffusion extracellular to periplasm (EFVtex)
   Efavirenz [extracellular space] <=> Efavirenz [periplasm]

467. Eltrombopag Glucuronide (M2) diffusion extracellular to periplasm (ELTR_GLCtex)
   Eltrombopag Glucuronide (M2) [extracellular space] <=> Eltrombopag Glucuronide (M2) [periplasm]

468. Glucuronate transport in via proton symport Eltrombopag Glucuronide (M2), periplasmatic (ELTR_GLCt2pp)
   Eltrombopag Glucuronide (M2) [periplasm] + H+ [periplasm] => Eltrombopag Glucuronide (M2) [cytosol] + H+ [cytosol]

469. Eltrombopag M3 (Glucuronide Conjugate) diffusion extracellular to periplasm (ELTR_M3tex)
   Eltrombopag M3 (Glucuronide Conjugate) [extracellular space] <=> Eltrombopag M3 (Glucuronide Conjugate) [periplasm]

470. Glucuronate transport in via proton symport Eltrombopag M3 (Glucuronide Conjugate), periplasmatic (ELTR_M3t2pp)
   Eltrombopag M3 (Glucuronide Conjugate) [periplasm] + H+ [periplasm] => Eltrombopag M3 (Glucuronide Conjugate) [cytosol] + H+ [cytosol]

471. Eltrombopag M4 (Glucuronide Conjugate) diffusion extracellular to periplasm (ELTR_M4tex)
   Eltrombopag M4 (Glucuronide Conjugate) [extracellular space] <=> Eltrombopag M4 (Glucuronide Conjugate) [periplasm]

472. Glucuronate transport in via proton symport Eltrombopag M4 (Glucuronide Conjugate), periplasmatic (ELTR_M4t2pp)
   Eltrombopag M4 (Glucuronide Conjugate) [periplasm] + H+ [periplasm] => Eltrombopag M4 (Glucuronide Conjugate) [cytosol] + H+ [cytosol]

473. beta-glucuronidase reaction product export Eltrombopag, periplasmatic (ELTRtepp)
   Eltrombopag [cytosol] => Eltrombopag [periplasm]

474. Eltrombopag diffusion extracellular to periplasm (ELTRtex)
   Eltrombopag [extracellular space] <=> Eltrombopag [periplasm]

475. 17beta-estradiol 3-glucosiduronic acid diffusion extracellular to periplasm (ESTRADIOLGLCtex)
   17beta-estradiol 3-glucosiduronic acid [extracellular space] <=> 17beta-estradiol 3-glucosiduronic acid [periplasm]

476. Glucuronate transport in via proton symport estradiol-17-glucuronide, periplasmatic (ESTRADIOLGLCt2ipp)
   17beta-estradiol 3-glucosiduronic acid [periplasm] + H+ [periplasm] => 17beta-estradiol 3-glucosiduronic acid [cytosol] + H+ [cytosol]

477. beta-glucuronidase reaction product export estradiol, periplasmatic (ESTRADIOLtepp)
   Estradiol c [cytosol] => Estradiol c [periplasm]

478. estradiol diffusion extracellular to periplasm (ESTRADIOLtex)
   Estradiol c [extracellular space] <=> Estradiol c [periplasm]

479. 16-Glucuronide-estriol diffusion extracellular to periplasm (ESTRIOLGLCtex)
   16-Glucuronide-estriol [extracellular space] <=> 16-Glucuronide-estriol [periplasm]

480. Glucuronate transport in via proton symport estriol-16-glucuronide, periplasmatic (ESTRIOLGLCt2pp)
   16-Glucuronide-estriol [periplasm] + H+ [periplasm] => 16-Glucuronide-estriol [cytosol] + H+ [cytosol]

481. beta-glucuronidase reaction product export estriol, periplasmatic (ESTRIOLtepp)
   Estriol c [cytosol] => Estriol c [periplasm]

482. estriol diffusion extracellular to periplasm (ESTRIOLtex)
   Estriol c [extracellular space] <=> Estriol c [periplasm]

483. estrone 3-glucosiduronic acid diffusion extracellular to periplasm (ESTRONEGLCtex)
   estrone 3-glucosiduronic acid [extracellular space] <=> estrone 3-glucosiduronic acid [periplasm]

484. Glucuronate transport in via proton symport Estrone-3-glucuronide, periplasmatic (ESTRONEGLCt2pp)
   estrone 3-glucosiduronic acid [periplasm] + H+ [periplasm] => estrone 3-glucosiduronic acid [cytosol] + H+ [cytosol]

485. estrone diffusion extracellular to periplasm (ESTRONEtex)
   Estrone cytosol [extracellular space] <=> Estrone cytosol [periplasm]

486. beta-glucuronidase reaction product export estrone, periplasmatic (ESTRONEtpp)
   Estrone cytosol [cytosol] => Estrone cytosol [periplasm]

487. etha[c] diffusion extracellular to periplasm (ETHAtex)
   Ethanolamine [extracellular space] <=> Ethanolamine [periplasm]

488. Ethanolamine transport in via proton symport, periplasmatic (ETHAt2pp)
   Ethanolamine [periplasm] + H+ [periplasm] => Ethanolamine [cytosol] + H+ [cytosol]

489. ethanesulfonate diffusion extracellular to periplasm (ETHSO3tex)
   ethanesulfonate [extracellular space] <=> ethanesulfonate [periplasm]

490. ethanesulfonate transport via ABC system, periplasmatic (ETHSO3abcpp)
   ATP [cytosol] + ethanesulfonate [periplasm] + H2O [cytosol] => ADP [cytosol] + ethanesulfonate [cytosol] + H+ [cytosol] + phosphate [cytosol]

491. ethanol diffusion extracellular to periplasm (ETOHtex)
   Ethanol [extracellular space] <=> Ethanol [periplasm]

492. ethanol reversible transport via proton symport, periplasmatic (ETOHt2rpp)
   Ethanol [periplasm] + H+ [periplasm] <=> Ethanol [cytosol] + H+ [cytosol]

493. Ezetimibe Glucuronide diffusion extracellular to periplasm (EZTMB_GLCtex)
   Ezetimibe Glucuronide [extracellular space] <=> Ezetimibe Glucuronide [periplasm]

494. Glucuronate transport in via proton symport Ezetimibe Glucuronide, periplasmatic (EZTMB_GLCt2pp)
   Ezetimibe Glucuronide [periplasm] + H+ [periplasm] => Ezetimibe Glucuronide [cytosol] + H+ [cytosol]

495. beta-glucuronidase reaction product export Ezetimibe, periplasmatic (EZTMBtepp)
   Ezetimibe [cytosol] => Ezetimibe [periplasm]

496. Ezetimibe diffusion extracellular to periplasm (EZTMBtex)
   Ezetimibe [extracellular space] <=> Ezetimibe [periplasm]

497. formaldehyde diffusion extracellular to periplasm (FALDtex)
   formaldehyde [extracellular space] <=> formaldehyde [periplasm]

498. Free Diffusion, periplasmatic (r1421pp)
   formaldehyde [periplasm] <=> formaldehyde [cytosol]

499. 5-Fluorocytosine diffusion extracellular to periplasm (FCSNtex)
   5-Fluorocytosine [extracellular space] <=> 5-Fluorocytosine [periplasm]

500. 5-fluorocytosine transport via Faciliated Diffusion, periplasmatic (FCSNtpp)
   5-Fluorocytosine [periplasm] <=> 5-Fluorocytosine [cytosol]

501. Fe2+ diffusion extracellular to periplasm (FE2tex)
   Fe2+ [extracellular space] <=> Fe2+ [periplasm]

502. iron (II) transport via ABC system, periplasmatic (FE2abcpp)
   ATP [cytosol] + Fe2+ [periplasm] + H2O [cytosol] => ADP [cytosol] + Fe2+ [cytosol] + H+ [cytosol] + phosphate [cytosol]

503. Fe3+ diffusion extracellular to periplasm (FE3tex)
   Fe3+ [extracellular space] <=> Fe3+ [periplasm]

504. iron (III) transport via ABC system, periplasmatic (FE3abcpp), EC 3.6.3.30
   ATP [cytosol] + Fe3+ [periplasm] + H2O [cytosol] => ADP [cytosol] + Fe3+ [cytosol] + H+ [cytosol] + phosphate [cytosol]

505. iron III transport, periplasmatic (FE3t4pp)
   Fe3+ [periplasm] => Fe3+ [cytosol]

506. Ferrichrome diffusion extracellular to periplasm (FECRMtex)
   Ferrichrome [extracellular space] <=> Ferrichrome [periplasm]

507. Ferrichrome transport via ABC module, periplasmatic (FECRMabcpp), EC 3.6.3.34
   ATP [cytosol] + Ferrichrome [periplasm] + H2O [cytosol] => ADP [cytosol] + Ferrichrome [cytosol] + H+ [cytosol] + phosphate [cytosol]

508. Folate secretion, periplasmatic (FOLtepp)
   Folate [cytosol] => Folate [periplasm]

509. Folate diffusion extracellular to periplasm (FOLtex)
   Folate [extracellular space] <=> Folate [periplasm]

510. Formate diffusion extracellular to periplasm (FORtex)
   Formate [extracellular space] <=> Formate [periplasm]

511. formate transport in via proton symport, periplasmatic (FORt2rpp)
   Formate [periplasm] + H+ [periplasm] <=> Formate [cytosol] + H+ [cytosol]

512. D-Fructuronate diffusion extracellular to periplasm (FRUURtex)
   D-Fructuronate [extracellular space] <=> D-Fructuronate [periplasm]

513. D-fructuronate transport via proton symport, reversible, periplasmatic (FRUURt2rpp)
   D-Fructuronate [periplasm] + H+ [periplasm] <=> D-Fructuronate [cytosol] + H+ [cytosol]

514. D-Fructose diffusion extracellular to periplasm (FRUtex)
   D-Fructose [extracellular space] <=> D-Fructose [periplasm]

515. D-fructose transport via PEP:Pyr PTS, periplasmatic (FRUptspp)
   D-Fructose [periplasm] + Phosphoenolpyruvate [cytosol] => D-Fructose 1-phosphate [cytosol] + Pyruvate [cytosol]

516. L-Fucose 1-phosphate diffusion extracellular to periplasm (FUC1P_Ltex)
   L-Fucose 1-phosphate [extracellular space] <=> L-Fucose 1-phosphate [periplasm]

517. Fucose 1-phosphate transport via phosphate antiport, periplasmatic (F1PPtpp)
   L-Fucose 1-phosphate [periplasm] + 2 phosphate [cytosol] <=> L-Fucose 1-phosphate [cytosol] + 2 phosphate [periplasm]

518. Fumarate diffusion extracellular to periplasm (FUMtex)
   Fumarate [extracellular space] <=> Fumarate [periplasm]

519. Fumarate transport via proton symport (2 H), periplasmatic (FUMt2_2pp)
   Fumarate [periplasm] + 2 H+ [periplasm] => Fumarate [cytosol] + 2 H+ [cytosol]

520. Fumarate transport via diffusion, periplasmatic (FUMtpp)
   Fumarate [cytosol] <=> Fumarate [periplasm]

521. fumarate irreversible transport via symport, periplasmatic (FUMt2pp)
   Fumarate [periplasm] + H+ [periplasm] => Fumarate [cytosol] + H+ [cytosol]

522. fluvstatin-glucuronide diffusion extracellular to periplasm (FVSGLUCtex)
   fluvstatin-glucuronide [extracellular space] <=> fluvstatin-glucuronide [periplasm]

523. Glucuronate transport in via proton symport fluvstatin-glucuronide, periplasmatic (FVSGLUCt2pp)
   fluvstatin-glucuronide [periplasm] + H+ [periplasm] => fluvstatin-glucuronide [cytosol] + H+ [cytosol]

524. des-isopropyl-dihydro-fluvastatin-tetranor-glucuronide diffusion extracellular to periplasm (FVSTETGLUtex)
   des-isopropyl-dihydro-fluvastatin-tetranor-glucuronide [extracellular space] <=> des-isopropyl-dihydro-fluvastatin-tetranor-glucuronide [periplasm]

525. Glucuronate transport in via proton symport des-isopropyl-dihydro-fluvastatin-tetranor-glucuronide, periplasmatic (FVSTETGLUt2pp)
   des-isopropyl-dihydro-fluvastatin-tetranor-glucuronide [periplasm] + H+ [periplasm] => des-isopropyl-dihydro-fluvastatin-tetranor-glucuronide [cytosol] + H+ [cytosol]

526. beta-glucuronidase reaction product export des-isopropyl-dihydro-fluvastatin-tetranor, periplasmatic (FVSTETtepp)
   des-isopropyl-dihydro-fluvastatin-tetranor [cytosol] => des-isopropyl-dihydro-fluvastatin-tetranor [periplasm]

527. des-isopropyl-dihydro-fluvastatin-tetranor diffusion extracellular to periplasm (FVSTETtex)
   des-isopropyl-dihydro-fluvastatin-tetranor [extracellular space] <=> des-isopropyl-dihydro-fluvastatin-tetranor [periplasm]

528. beta-glucuronidase reaction product export fluvastatin, periplasmatic (FVStepp)
   fluvastatin [cytosol] => fluvastatin [periplasm]

529. fluvastatin diffusion extracellular to periplasm (FVStex)
   fluvastatin [extracellular space] <=> fluvastatin [periplasm]

530. D-Glucose 6-phosphate diffusion extracellular to periplasm (G6Ptex)
   D-Glucose 6-phosphate [extracellular space] <=> D-Glucose 6-phosphate [periplasm]

531. Glucose-6-phosphate transport via phosphate antiport, periplasmatic (G6Pt6_2pp)
   D-Glucose 6-phosphate [periplasm] + 2 phosphate [cytosol] => D-Glucose 6-phosphate [cytosol] + 2 phosphate [periplasm]

532. D-Galactonate diffusion extracellular to periplasm (GALCTN_Dtex)
   D-Galactonate [extracellular space] <=> D-Galactonate [periplasm]

533. D-galactonate transport via proton symport, reversible, periplasmatic (GALCTNt2rpp)
   D-Galactonate [periplasm] + H+ [periplasm] <=> D-Galactonate [cytosol] + H+ [cytosol]

534. D-Galactarate diffusion extracellular to periplasm (GALCT_Dtex)
   D-Galactarate [extracellular space] <=> D-Galactarate [periplasm]

535. galactarate transport in via proton symport, periplasmatic (GALACtpp)
   D-Galactarate [periplasm] + H+ [periplasm] <=> D-Galactarate [cytosol] + H+ [cytosol]

536. galactitol diffusion extracellular to periplasm (GALTtex)
   galactitol [extracellular space] <=> galactitol [periplasm]

537. Galactitol transport via PEP:Pyr PTS, periplasmatic (GALTptspp)
   galactitol [periplasm] + Phosphoenolpyruvate [cytosol] => Galactitol 1-phosphate [cytosol] + Pyruvate [cytosol]

538. galacturonate transport in via proton symport, periplasmatic (GALURt2rpp)
   D-Galacturonate [cytosol] + H+ [cytosol] <=> D-Galacturonate [periplasm] + H+ [periplasm]

539. D-Galacturonate diffusion extracellular to periplasm (GALURtex)
   D-Galacturonate [extracellular space] <=> D-Galacturonate [periplasm]

540. D-Galactose diffusion extracellular to periplasm (GALtex)
   D-Galactose [extracellular space] <=> D-Galactose [periplasm]

541. D-galactose transport via ABC system, periplasmatic (GALabcpp), EC 3.6.3.17
   ATP [cytosol] + D-Galactose [periplasm] + H2O [cytosol] => ADP [cytosol] + D-Galactose [cytosol] + H+ [cytosol] + phosphate [cytosol]

542. Galactose Transport (Uniport), periplasmatic (GALt1rpp)
   D-Galactose [periplasm] <=> D-Galactose [cytosol]

543. D-Galactose Transport via Proton Symport, periplasmatic (GALt2_2ipp)
   D-Galactose [periplasm] + 2 H+ [periplasm] => D-Galactose [cytosol] + 2 H+ [cytosol]

544. D-Glucosamine diffusion extracellular to periplasm (GAMtex)
   D-Glucosamine [extracellular space] <=> D-Glucosamine [periplasm]

545. D-glucosamine transport via PEP:Pyr PTS, periplasmatic (GAMptspp)
   D-Glucosamine [periplasm] + Phosphoenolpyruvate [cytosol] => D-Glucosamine 6-phosphate [cytosol] + Pyruvate [cytosol]

546. gamma-butyrobetaine transport, periplasmatic (GBBTNtpp)
   gamma-butyrobetaine [cytosol] => gamma-butyrobetaine [periplasm]

547. glucuronide-conjugate of 3-methoxy-acetaminophen diffusion extracellular to periplasm (GLC3MEACPtex)
   glucuronide-conjugate of 3-methoxy-acetaminophen [extracellular space] <=> glucuronide-conjugate of 3-methoxy-acetaminophen [periplasm]

548. Glucuronate transport in via proton symport glucuronide-conjugate of 3-methoxy-acetaminophen, periplasmatic (GLC3MEACPt2pp)
   glucuronide-conjugate of 3-methoxy-acetaminophen [periplasm] + H+ [periplasm] => glucuronide-conjugate of 3-methoxy-acetaminophen [cytosol] + H+ [cytosol]

549. D-gluconate diffusion extracellular to periplasm (GLCNtex)
   D-gluconate [extracellular space] <=> D-gluconate [periplasm]

550. D-gluconate transport via proton symport, reversible, periplasmatic (GLCNt2rpp)
   D-gluconate [periplasm] + H+ [periplasm] <=> D-gluconate [cytosol] + H+ [cytosol]

551. D-glucarate(2-) diffusion extracellular to periplasm (GLCRtex)
   D-glucarate(2-) [extracellular space] <=> D-glucarate(2-) [periplasm]

552. glucarate transport in via proton symport, periplasmatic (GLCRt2pp)
   D-glucarate(2-) [periplasm] + H+ [periplasm] <=> D-glucarate(2-) [cytosol] + H+ [cytosol]

553. D-glucuronate diffusion extracellular to periplasm (GLCURtex)
   D-glucuronate [extracellular space] <=> D-glucuronate [periplasm]

554. glucuronate transport in via proton symport, periplasmatic (GLCURt2rpp)
   D-glucuronate [periplasm] + H+ [periplasm] <=> D-glucuronate [cytosol] + H+ [cytosol]

555. D-glucose diffusion extracellular to periplasm (GLC_Dtex)
   D-glucose [extracellular space] <=> D-glucose [periplasm]

556. D-glucose transport via ABC system, periplasmatic (GLCabcpp), EC 3.6.3.17
   ATP [cytosol] + D-glucose [periplasm] + H2O [cytosol] => ADP [cytosol] + D-glucose [cytosol] + H+ [cytosol] + phosphate [cytosol]

557. D-glucose transport via PEP:Pyr PTS, periplasmatic (GLCptspp)
   D-glucose [periplasm] + Phosphoenolpyruvate [cytosol] => D-Glucose 6-phosphate [cytosol] + Pyruvate [cytosol]

558. L-glutamine diffusion extracellular to periplasm (GLN_Ltex)
   L-glutamine [extracellular space] <=> L-glutamine [periplasm]

559. L-glutamine transport via ABC system, periplasmatic (GLNabcpp), EC 3.6.3.21
   ATP [cytosol] + L-glutamine [periplasm] + H2O [cytosol] => ADP [cytosol] + L-glutamine [cytosol] + H+ [cytosol] + phosphate [cytosol]

560. L-glutamine reversible transport via proton symport, periplasmatic (GLNt2rpp)
   L-glutamine [periplasm] + H+ [periplasm] <=> L-glutamine [cytosol] + H+ [cytosol]

561. Galantamine Glucuronide diffusion extracellular to periplasm (GLTMN_GLCtex)
   Galantamine Glucuronide [extracellular space] <=> Galantamine Glucuronide [periplasm]

562. Glucuronate transport in via proton symport Galantamine Glucuronide, periplasmatic (GLTMN_GLCt2pp)
   Galantamine Glucuronide [periplasm] + H+ [periplasm] => Galantamine Glucuronide [cytosol] + H+ [cytosol]

563. beta-glucuronidase reaction product export Galantamine, periplasmatic (GLTMNtepp)
   Galantamine [cytosol] => Galantamine [periplasm]

564. Galantamine diffusion extracellular to periplasm (GLTMNtex)
   Galantamine [extracellular space] <=> Galantamine [periplasm]

565. L-glutamate diffusion extracellular to periplasm (GLU_Ltex)
   L-glutamate [extracellular space] <=> L-glutamate [periplasm]

566. L-glutamate transport via ABC system, periplasmatic (GLUabcpp), EC 3.6.3.21
   ATP [cytosol] + L-glutamate [periplasm] + H2O [cytosol] => ADP [cytosol] + L-glutamate [cytosol] + H+ [cytosol] + phosphate [cytosol]

567. L-glutamate transport in via proton symport, periplasmatic (GLUt2pp)
   L-glutamate [periplasm] + H+ [periplasm] => L-glutamate [cytosol] + H+ [cytosol]

568. Major Facilitator (Mfs) Tcdb:2.A.18.6.3, periplasmatic (r1144pp)
   L-glutamate [periplasm] + Sodium [periplasm] => L-glutamate [cytosol] + Sodium [cytosol]

569. Glycyl-L-asparagine diffusion extracellular to periplasm (GLYASNtex)
   Glycyl-L-asparagine [extracellular space] <=> Glycyl-L-asparagine [periplasm]

570. Glycyl-L-asparagine transport via ABC system, periplasmatic (GLYASNabcpp)
   ATP [cytosol] + Glycyl-L-asparagine [periplasm] + H2O [cytosol] => ADP [cytosol] + Glycyl-L-asparagine [cytosol] + H+ [cytosol] + phosphate [cytosol]